GCA_014931415.1 (dienerlab/2026_strain_course): gluconeogenesis I
Organism: an organism or community that the file does not name
24 reactions and 14 genes.

reaction | equation | compartment | EC | gene rule | PMID
rxn00159_c0: (S)-malate:NAD+ oxidoreductase (decarboxylating) | NAD + L-Malate -> CO2 + Pyruvate + NADH | cytosol | 1.1.1.38 | CP063121_1_1258 | -
rxn00147_c0: ATP:pyruvate,water phosphotransferase | H2O + Pyruvate + ATP -> Phosphate + 3 H+ + AMP + Phosphoenolpyruvate | cytosol | 2.7.9.2 | - | -
rxn00247_c0: ATP:oxaloacetate carboxy-lyase (transphosphorylating;phosphoenolpyruvate-forming) | ATP + Oxaloacetate <-> CO2 + ADP + Phosphoenolpyruvate | cytosol | 4.1.1.49 | CP063121_1_340 | -
rxn00459_c0: 2-phospho-D-glycerate hydro-lyase (phosphoenolpyruvate-forming) | 2-Phospho-D-glycerate <-> H2O + Phosphoenolpyruvate | cytosol | 4.2.1.11 | CP063121_1_288 | -
rxn00161_c0: (S)-Malate:NADP+ oxidoreductase(oxaloacetate-decarboxylating) | NADP + L-Malate -> CO2 + Pyruvate + NADPH | cytosol | 1.1.1.40 | CP063121_1_1258 | -
rxn00248_c0: (S)-malate:NAD+ oxidoreductase | NAD + L-Malate <-> H+ + NADH + Oxaloacetate | cytosol | 1.1.1.37 | CP063121_1_1664 | -
rxn00162_c0: oxaloacetate carboxy-lyase (pyruvate-forming) | H+ + Oxaloacetate -> CO2 + Pyruvate | cytosol | 4.1.1.112 | CP063121_1_1258 or CP063121_1_1682 or CP063121_1_1683 | -
rxn00549_c0: D-Fructose-1,6-bisphosphate 1-phosphohydrolase | H2O + D-fructose-1,6-bisphosphate -> Phosphate + D-fructose-6-phosphate | cytosol | 3.1.3.11 | CP063121_1_1265 or CP063121_1_513 | -
rxn00558_c0: D-glucose-6-phosphate aldose-ketose-isomerase | D-glucose-6-phosphate <-> D-fructose-6-phosphate | cytosol | 5.3.1.9 | CP063121_1_1560 | -
rxn02380_c0: beta-D-Glucose 6-phosphate ketol-isomerase | beta-D-Glucose 6-phosphate <-> D-fructose-6-phosphate | cytosol | 5.3.1.9 | CP063121_1_1560 | -
rxn00786_c0: D-fructose-1,6-bisphosphate D-glyceraldehyde-3-phosphate-lyase (glycerone-phosphate-forming) | D-fructose-1,6-bisphosphate <-> Glycerone-phosphate + Glyceraldehyde3-phosphate | cytosol | 4.1.2.13 | CP063121_1_741 | -
rxn00747_c0: D-glyceraldehyde-3-phosphate aldose-ketose-isomerase | Glyceraldehyde3-phosphate <-> Glycerone-phosphate | cytosol | 5.3.1.1 | CP063121_1_620 | -
rxn01334_c0: Sedoheptulose 1,7-bisphosphate D-glyceraldehyde-3-phosphate-lyase | Sedoheptulose 1,7-bisphosphate <-> Glycerone-phosphate + D-Erythrose4-phosphate | cytosol | 4.1.2.13 | CP063121_1_741 | -
rxn01870_c0: D-Fructose 1-phosphate D-glyceraldehyde-3-phosphate-lyase | D-fructose-1-phosphate <-> Glycerone-phosphate + D-Glyceraldehyde | cytosol | 4.1.2.13 | CP063121_1_741 | -
rxn15116_c0: beta-D-fructose-1,6-bisphosphate D-glyceraldehyde-3-phosphate-lyase (glycerone-phosphate-forming) | 1,6-di-O-phosphonato-beta-D-fructofuranose <-> Glycerone-phosphate + Glyceraldehyde3-phosphate | cytosol | 4.1.2.13 | CP063121_1_741 | -
rxn00781_c0: D-Glyceraldehyde-3-phosphate:NAD+ oxidoreductase(phosphorylating) | Phosphate + NAD + Glyceraldehyde3-phosphate <-> H+ + NADH + 1,3-Bisphospho-D-glycerate | cytosol | 1.2.1.12 | CP063121_1_1816 | -
rxn01100_c0: ATP:3-phospho-D-glycerate 1-phosphotransferase | ATP + 3-Phosphoglycerate <-> ADP + 1,3-Bisphospho-D-glycerate | cytosol | 2.7.2.3 | CP063121_1_742 | -
rxn01106_c0: 2-Phospho-D-glycerate 2,3-phosphomutase | 2-Phospho-D-glycerate <-> 3-Phosphoglycerate | cytosol | 5.4.2.11 | CP063121_1_603 | -
rxn01977_c0: alpha-D-Glucose 6-phosphate ketol-isomerase | D-glucose-6-phosphate <-> beta-D-Glucose 6-phosphate | cytosol | 5.3.1.9 | CP063121_1_1560 | -
rxn02459_c0: 3-(3,5-Diiodo-4-hydroxyphenyl)lactate:NAD+ oxidoreductase | NAD + 3-(3,5-Diiodo-4-hydroxyphenyl)lactate <-> H+ + NADH + 3,5-Diiodo-4-hydroxyphenylpyruvate | cytosol | 1.1.1.37 | CP063121_1_1664 | -
rxn02936_c0: 3-Phospho-D-erythronate hydro-lyase | 3-Phospho-D-erythronate <-> H2O + Phosphoenol-4-deoxy-3-tetrulosonate | cytosol | 4.2.1.11 | CP063121_1_288 | -
rxn15364_c0: alpha-D-Glucose 6-phosphate ketol-isomerase | 6-O-phosphonato-alpha-D-glucopyranose <-> 6-O-phosphonato-beta-D-fructofuranose | cytosol | 5.3.1.9 | CP063121_1_1560 | -
rxn15494_c0: beta-D-Fructose 1,6-bisphosphate 1-phosphohydrolase | H2O + 1,6-di-O-phosphonato-beta-D-fructofuranose -> Phosphate + 6-O-phosphonato-beta-D-fructofuranose | cytosol | 3.1.3.11 | CP063121_1_1265 or CP063121_1_513 | -
rxn33589_c0: Fructose-bisphosphatase | H2O + 1,6-di-O-phosphonato-beta-D-fructofuranose -> Phosphate + D-fructose-6-phosphate | cytosol | 3.1.3.11 | CP063121_1_1265 or CP063121_1_513 | -